MEint6647_SEED_model (celawson87/reverseEcology): Exchange and demand reactions
Organism: an organism or community that the file does not name
47 reactions.

Boundary reactions, extracellular_0, both ways: met-L-ala-L; L-Valine; Ala-Leu; Gly-Cys; Vitamin B12; K+; Zn2+; Phosphate; Gly-Tyr; Spermidine; Cys-Gly; ala-L-glu-L; gly-asp-L; Ala-His; Gly-Leu; ala-L-asp-L; L-Proline; Ala-Gln; L-Isoleucine; BET; L-Leucine; Fe2+; Cl-; BIOT; gly-glu-L; Mn2+; Gly-Gln; gly-asn-L; Sulfate; L-alanylglycine; Cbl; Nitrate; Gly-Met; Gly-Phe; Urea; Putrescine; Vitamin B12r; ala-L-Thr-L; gly-pro-L; Cd2+; Nitrite; Mg; fe3; H2O; CO2; O2.

Boundary reactions, cytosol_0, both ways: Biomass.